Path2Models BMID000000142036: Fatty acid biosynthesis
Organism: Danio rerio
49 reactions and 33 genes.
The model assigns no subsystems; reactions are grouped by the KEGG pathway of their KEGG reaction, so a group may be only a fragment of its pathway. Arrows are two-way because the pipeline did not curate directions.

1. Hexadecanoyl-[acyl-carrier protein:malonyl-CoA C-acyltransferase(decarboxylating, oxoacyl- and enoyl-reducing and thioester-hydrolysing) (MNXR1836_i), EC 1.3.1.10, 2.3.1.85
   H(+) + trans-Hexadec-2-enoyl-[acp] + NADPH <-> NADP(+) + palmitoyl-[acyl-carrier protein]  (intracellular)
   Genes: fasn or fasn
   KEGG R04970

2. R07762 (MNXR36453_i), EC 2.3.1.179, 2.3.1.199, 2.3.1.41
   CO(2) + 3-Oxostearoyl-[acp] + holo-[acyl-carrier protein] <-> carboxyacetyl-[acyl-carrier protein] + palmitoyl-[acyl-carrier protein]  (intracellular)
   Genes: oxsm or elovl6
   KEGG R07762

3. Oleoyl-[acyl-carrier protein] hydrolase (MNXR26748_i), EC 2.3.1.85, 3.1.2.14
   H2O + palmitoyl-[acyl-carrier protein] <-> H(+) + palmitate + holo-[acyl-carrier protein]  (intracellular)
   Genes: olah or fasn or fasn
   KEGG R01706

4. R08159 (MNXR26747_i), EC 3.1.2.14
   H2O + myristoyl-[acyl-carrier protein] <-> H(+) + myristate + holo-[acyl-carrier protein]  (intracellular)
   Genes: fasn or fasn or olah
   KEGG R08159

5. R08163 (MNXR36491_i), EC 3.1.2.14
   stearate + holo-[acyl-carrier protein] <-> Octadecanoyl-[acyl-carrier protein] + H2O  (intracellular)
   Genes: olah
   KEGG R08163

6. R07765 (MNXR1839_i), EC 1.3.1.93
   H(+) + NADH(2-) + (2E)-Octadecenoyl-[acp] <-> Octadecanoyl-[acyl-carrier protein] + NAD(+)  (intracellular)
   Genes: tecrb or pecr or tecra or tecrl2a
   KEGG R07765

7. Acyl-[acyl-carrier-protein],hydrogen-donor:oxygen oxidoreductase (MNXR59480_i), EC 1.14.19.2
   Oleoyl-[acyl-carrier protein] + 2 H2O + an oxidized electron acceptor <-> Octadecanoyl-[acyl-carrier protein] + AH2 + dioxygen  (intracellular)
   Genes: scd or scdb
   KEGG R03370

8. Hexadecanoyl-[acyl-carrier protein]:malonyl-CoA C-acyltransferase(decarboxylating, oxoacyl- and enoyl-reducing) (MNXR1835_i), EC 1.3.1.9, 2.3.1.86
   H(+) + NADH(2-) + trans-Hexadec-2-enoyl-[acp] <-> NAD(+) + palmitoyl-[acyl-carrier protein]  (intracellular)
   Genes: fasn or fasn
   KEGG R04969

9. Tetradecanoyl-[acyl-carrier protein]:malonyl-CoA C-acyltransferase(decarboxylating, oxoacyl- and enoyl-reducing) (MNXR1831_i), EC 1.3.1.9, 2.3.1.86
   H(+) + NADH(2-) + trans-Tetradec-2-enoyl-[acp] <-> myristoyl-[acyl-carrier protein] + NAD(+)  (intracellular)
   Genes: fasn or fasn
   KEGG R04966

10. Tetradecanoyl-[acyl-carrier protein]:malonyl-[acyl-carrier-protein] C-acyltransferase (decarboxylating) (MNXR36129_i), EC 2.3.1.179, 2.3.1.180, 2.3.1.41, 2.3.1.85, 2.3.1.86
   CO(2) + 3-oxopalmitoyl-[acyl-carrier protein] + holo-[acyl-carrier protein] <-> carboxyacetyl-[acyl-carrier protein] + myristoyl-[acyl-carrier protein]  (intracellular)
   Genes: oxsm or fasn or fasn
   KEGG R04968

11. dodecanoyl-[acyl-carrier-protein]:malonyl-[acyl-carrier-protein] C-acyltransferase (decarboxylating) (MNXR54913_i), EC 2.3.1.179, 2.3.1.180, 2.3.1.41, 2.3.1.85, 2.3.1.86
   CO(2) + 3-Oxotetradecanoyl-[acp] + holo-[acyl-carrier protein] <-> carboxyacetyl-[acyl-carrier protein] + a dodecanoyl-[acp]  (intracellular)
   Genes: oxsm or fasn or fasn
   KEGG R04726

12. Dodecanoyl-[acyl-carrier-protein] hydrolase (MNXR36855_i), EC 3.1.2.14, 3.1.2.21
   H2O + a dodecanoyl-[acp] <-> H(+) + laurate + holo-[acyl-carrier protein]  (intracellular)
   Genes: olah
   KEGG R04014

13. Oleoyl-[acyl-carrier-protein] hydrolase (MNXR35767_i), EC 3.1.2.14
   oleate + holo-[acyl-carrier protein] <-> Oleoyl-[acyl-carrier protein] + H2O  (intracellular)
   Genes: olah
   KEGG R02814

14. Decanoyl-[acyl-carrier protein]:malonyl-[acyl-carrier-protein] C-acyltransferase (decarboxylating) (MNXR36128_i), EC 2.3.1.179, 2.3.1.180, 2.3.1.41, 2.3.1.85, 2.3.1.86
   CO(2) + 3-Oxododecanoyl-[acp] + holo-[acyl-carrier protein] <-> decanoyl-[acyl-carrier protein] + carboxyacetyl-[acyl-carrier protein]  (intracellular)
   Genes: oxsm or fasn or fasn
   KEGG R04963

15. Decanoyl-[acyl-carrier protein]:malonyl-CoA C-acyltransferase(decarboxylating, oxoacyl- and enoyl-reducing and thioester-hydrolysing) (MNXR1826_i), EC 1.3.1.10, 2.3.1.85
   H(+) + trans-Dec-2-enoyl-[acp] + NADPH <-> decanoyl-[acyl-carrier protein] + NADP(+)  (intracellular)
   Genes: fasn or fasn
   KEGG R04962

16. Decanoyl-[acyl-carrier protein]:malonyl-CoA C-acyltransferase(decarboxylating, oxoacyl- and enoyl-reducing) (MNXR1825_i), EC 1.3.1.9, 2.3.1.86
   H(+) + NADH(2-) + trans-Dec-2-enoyl-[acp] <-> decanoyl-[acyl-carrier protein] + NAD(+)  (intracellular)
   Genes: fasn or fasn
   KEGG R04961

17. Dodecanoyl-[acyl-carrier protein]:malonyl-CoA C-acyltransferase(decarboxylating, oxoacyl- and enoyl-reducing) (MNXR55308_i), EC 1.3.1.9, 2.3.1.86
   H(+) + NADH(2-) + trans-Dodec-2-enoyl-[acp] <-> a dodecanoyl-[acp] + NAD(+)  (intracellular)
   Genes: fasn or fasn
   KEGG R04724

18. Dodecanoyl-[acyl-carrier protein]: malonyl-CoA C-acyltransferase(decarboxylating, oxoacyl- and enoyl-reducing and thioester-hydrolysing) (MNXR55309_i), EC 1.3.1.10, 2.3.1.85
   H(+) + trans-Dodec-2-enoyl-[acp] + NADPH <-> NADP(+) + a dodecanoyl-[acp]  (intracellular)
   Genes: fasn or fasn
   KEGG R04725

19. (3R)-3-Hydroxypalmitoyl-[acyl-carrier-protein]:NADP+ oxidoreductase (MNXR190_i), EC 1.1.1.100, 2.3.1.85, 2.3.1.86
   H(+) + 3-oxopalmitoyl-[acyl-carrier protein] + NADPH <-> (3R)-3-Hydroxypalmitoyl-[acyl-carrier protein] + NADP(+)  (intracellular)
   Genes: fasn or fasn
   KEGG R04543

20. (3R)-3-Hydroxypalmitoyl-[acyl-carrier-protein] hydro-lyase (MNXR146_i), EC 2.3.1.85, 2.3.1.86, 4.2.1.59, 4.2.1.61
   H2O + trans-Hexadec-2-enoyl-[acp] <-> (3R)-3-Hydroxypalmitoyl-[acyl-carrier protein]  (intracellular)
   Genes: fasn or fasn
   KEGG R04544

21. Tetradecanoyl-[acyl-carrier protein]:malonyl-CoA C-acyltransferase(decarboxylating, oxoacyl- and enoyl-reducing and thioester-hydrolysing) (MNXR1832_i), EC 1.3.1.10, 2.3.1.85
   H(+) + trans-Tetradec-2-enoyl-[acp] + NADPH <-> NADP(+) + myristoyl-[acyl-carrier protein]  (intracellular)
   Genes: fasn or fasn
   KEGG R04967

22. (3R)-3-Hydroxytetradecanoyl-[acyl-carrier-protein]:NADP+ oxidoreductase (MNXR188_i), EC 1.1.1.100, 2.3.1.85, 2.3.1.86
   H(+) + 3-Oxotetradecanoyl-[acp] + NADPH <-> (3R)-3-Hydroxytetradecanoyl-[acyl-carrier protein] + NADP(+)  (intracellular)
   Genes: fasn or fasn
   KEGG R04566

23. (3R)-3-Hydroxypalmitoyl-[acyl-carrier-protein] hydro-lyase (MNXR144_i), EC 2.3.1.85, 2.3.1.86, 4.2.1.59, 4.2.1.61
   H2O + trans-Tetradec-2-enoyl-[acp] <-> (3R)-3-Hydroxytetradecanoyl-[acyl-carrier protein]  (intracellular)
   Genes: fasn or fasn
   KEGG R04568

24. (3R)-3-Hydroxydodecanoyl-[acyl-carrier-protein]:NADP+ oxidoreductase (MNXR186_i), EC 1.1.1.100, 2.3.1.85, 2.3.1.86
   H(+) + 3-Oxododecanoyl-[acp] + NADPH <-> (R)-3-Hydroxydodecanoyl-[acp] + NADP(+)  (intracellular)
   Genes: fasn or fasn
   KEGG R04964

25. (3R)-3-Hydroxybutanoyl-[acyl-carrier-protein] hydro-lyase (MNXR142_i), EC 2.3.1.85, 2.3.1.86, 4.2.1.58, 4.2.1.59, 4.2.1.60, 4.2.1.61
   H2O + trans-Dodec-2-enoyl-[acp] <-> (R)-3-Hydroxydodecanoyl-[acp]  (intracellular)
   Genes: fasn or fasn
   KEGG R04965

26. (3R)-3-Hydroxydecanoyl-[acyl-carrier-protein]:NADP+ oxidoreductase (MNXR185_i), EC 1.1.1.100, 2.3.1.85, 2.3.1.86
   H(+) + 3-Oxodecanoyl-[acp] + NADPH <-> (3R)-3-Hydroxydecanoyl-[acyl-carrier protein] + NADP(+)  (intracellular)
   Genes: fasn or fasn
   KEGG R04534

27. (3R)-3-Hydroxybutanoyl-[acyl-carrier-protein] hydro-lyase (MNXR141_i), EC 2.3.1.85, 2.3.1.86, 4.2.1.58, 4.2.1.59, 4.2.1.60, 4.2.1.61
   H2O + trans-Dec-2-enoyl-[acp] <-> (3R)-3-Hydroxydecanoyl-[acyl-carrier protein]  (intracellular)
   Genes: fasn or fasn
   KEGG R04535

28. Octanoyl-[acyl-carrier protein]:malonyl-CoA C-acyltransferase(decarboxylating, oxoacyl- and enoyl-reducing and thioester-hydrolysing) (MNXR1848_i), EC 1.3.1.10, 2.3.1.85
   H(+) + trans-Oct-2-enoyl-[acp] + NADPH <-> NADP(+) + octanoyl-[acyl-carrier protein]  (intracellular)
   Genes: fasn or fasn
   KEGG R04959

29. (3R)-3-Hydroxyoctanoyl-[acyl-carrier-protein]:NADP+ oxidoreductase (MNXR196_i), EC 1.1.1.100, 2.3.1.85, 2.3.1.86
   H(+) + 3-Oxooctanoyl-[acp] + NADPH <-> (3R)-3-Hydroxyoctanoyl-[acyl-carrier protein] + NADP(+)  (intracellular)
   Genes: fasn or fasn
   KEGG R04536

30. (3R)-3-Hydroxybutanoyl-[acyl-carrier-protein] hydro-lyase (MNXR152_i), EC 2.3.1.85, 2.3.1.86, 4.2.1.58, 4.2.1.59, 4.2.1.61
   H2O + trans-Oct-2-enoyl-[acp] <-> (3R)-3-Hydroxyoctanoyl-[acyl-carrier protein]  (intracellular)
   Genes: fasn or fasn
   KEGG R04537

31. Hexanoyl-[acyl-carrier protein]:oxoacyl- and enoyl-reducing and thioester-hydrolysing) (MNXR1846_i), EC 1.3.1.10, 2.3.1.85
   H(+) + trans-Hex-2-enoyl-[acp] + NADPH <-> Hexanoyl-[acp] + NADP(+)  (intracellular)
   Genes: fasn or fasn
   KEGG R04956

32. hexanoyl-[acyl-carrier protein]:malonyl-[acyl-carrier-protein] C-acyltransferase (decarboxylating) (MNXR36126_i), EC 2.3.1.179, 2.3.1.180, 2.3.1.41, 2.3.1.85, 2.3.1.86
   CO(2) + 3-Oxooctanoyl-[acp] + holo-[acyl-carrier protein] <-> carboxyacetyl-[acyl-carrier protein] + Hexanoyl-[acp]  (intracellular)
   Genes: oxsm or fasn or fasn
   KEGG R04957

33. Hexanoyl-[acyl-carrier protein]:malonyl-CoA C-acyltransferase(decarboxylating, oxoacyl- and enoyl-reducing) (MNXR1845_i), EC 1.3.1.9, 2.3.1.86
   H(+) + NADH(2-) + trans-Hex-2-enoyl-[acp] <-> Hexanoyl-[acp] + NAD(+)  (intracellular)
   Genes: fasn or fasn
   KEGG R04955

34. Octanoyl-[acyl-carrier protein]:malonyl-CoA C-acyltransferase(decarboxylating, oxoacyl- and enoyl-reducing) (MNXR1847_i), EC 1.3.1.9, 2.3.1.86
   H(+) + NADH(2-) + trans-Oct-2-enoyl-[acp] <-> NAD(+) + octanoyl-[acyl-carrier protein]  (intracellular)
   Genes: fasn or fasn
   KEGG R04958

35. Butyryl-[acyl-carrier protein]:malonyl-CoA C-acyltransferase(decarboxylating, oxoacyl- and enoyl-reducing) (MNXR1843_i), EC 1.3.1.9, 2.3.1.86
   H(+) + NADH(2-) + But-2-enoyl-[acyl-carrier protein] <-> Butyryl-[acp] + NAD(+)  (intracellular)
   Genes: fasn or fasn
   KEGG R04429

36. butyryl-[acyl-carrier protein]:malonyl-[acyl-carrier-protein] C-acyltransferase (decarboxylating) (MNXR36125_i), EC 2.3.1.179, 2.3.1.180, 2.3.1.41, 2.3.1.85, 2.3.1.86
   CO(2) + 3-Oxohexanoyl-[acp] + holo-[acyl-carrier protein] <-> carboxyacetyl-[acyl-carrier protein] + Butyryl-[acp]  (intracellular)
   Genes: oxsm or fasn or fasn
   KEGG R04952

37. Butyryl-[acyl-carrier protein]:malonyl-CoA C-acyltransferase(decarboxylating, oxoacyl- and enoyl-reducing and thioester-hydrolysing) (MNXR1844_i), EC 1.3.1.10
   H(+) + But-2-enoyl-[acyl-carrier protein] + NADPH <-> Butyryl-[acp] + NADP(+)  (intracellular)
   Genes: fasn or fasn
   KEGG R04430

38. (3R)-3-Hydroxyhexanoyl-[acyl-carrier-protein]:NADP+ oxidoreductase (MNXR195_i), EC 1.1.1.100, 2.3.1.85, 2.3.1.86
   H(+) + 3-Oxohexanoyl-[acp] + NADPH <-> (R)-3-Hydroxyhexanoyl-[acp] + NADP(+)  (intracellular)
   Genes: fasn or fasn
   KEGG R04953

39. (3R)-3-Hydroxybutanoyl-[acyl-carrier-protein] hydro-lyase (MNXR151_i), EC 2.3.1.85, 2.3.1.86, 4.2.1.58, 4.2.1.59
   H2O + trans-Hex-2-enoyl-[acp] <-> (R)-3-Hydroxyhexanoyl-[acp]  (intracellular)
   Genes: fasn or fasn
   KEGG R04954

40. (3R)-3-Hydroxybutanoyl-[acyl-carrier protein]:NADP+ oxidoreductase (MNXR15709_i), EC 1.1.1.100, 2.3.1.85, 2.3.1.86
   H(+) + acetoacetyl-[acyl-carrier protein] + NADPH <-> NADP(+) + (3R)-3-Hydroxybutanoyl-[acyl-carrier protein]  (intracellular)
   Genes: fasn or fasn
   KEGG R04533

41. (3R)-3-Hydroxybutanoyl-[acyl-carrier-protein] hydro-lyase (MNXR7646_i), EC 4.2.1.58, 4.2.1.59
   H2O + But-2-enoyl-[acyl-carrier protein] <-> (3R)-3-Hydroxybutanoyl-[acyl-carrier protein]  (intracellular)
   Genes: fasn or fasn
   KEGG R04428

42. R07763 (MNXR192_i), EC 1.1.1.100
   H(+) + 3-Oxostearoyl-[acp] + NADPH <-> 3-Hydroxyoctadecanoyl-[acp] + NADP(+)  (intracellular)
   Genes: hsd17b12b or hsd17b12a
   KEGG R07763

43. R07764 (MNXR148_i), EC 4.2.1.134
   H2O + (2E)-Octadecenoyl-[acp] <-> 3-Hydroxyoctadecanoyl-[acp]  (intracellular)
   Genes: hacd2 or hacd1
   KEGG R07764

44. Octanoyl-[acyl-carrier protein]:malonyl-[acyl-carrier-protein] C-acyltransferase (decarboxylating) (MNXR36127_i), EC 2.3.1.179, 2.3.1.180, 2.3.1.41, 2.3.1.85, 2.3.1.86
   CO(2) + 3-Oxodecanoyl-[acp] + holo-[acyl-carrier protein] <-> carboxyacetyl-[acyl-carrier protein] + octanoyl-[acyl-carrier protein]  (intracellular)
   Genes: oxsm or fasn or fasn
   KEGG R04960

45. Acyl-[acyl-carrier-protein]:malonyl-[acyl-carrier-protein] C-acyltransferase (decarboxylating) (MNXR36022_i), EC 2.3.1.179, 2.3.1.180, 2.3.1.41, 2.3.1.85, 2.3.1.86
   acetyl-[acyl-carrier protein] + carboxyacetyl-[acyl-carrier protein] <-> acetoacetyl-[acyl-carrier protein] + CO(2) + holo-[acyl-carrier protein]  (intracellular)
   Genes: fasn or fasn or oxsm
   KEGG R04355

46. Malonyl-CoA:[acyl-carrier-protein] S-malonyltransferase (MNXR35619_i), EC 2.3.1.0, 2.3.1.39, 2.3.1.85, 2.3.1.86
   CoA + carboxyacetyl-[acyl-carrier protein] <-> malonyl-CoA(5-) + holo-[acyl-carrier protein]  (intracellular)
   Genes: mcat or fasn or fasn
   KEGG R01626

47. acetyl-CoA:[acyl-carrier-protein] S-acetyltransferase (MNXR35617_i), EC 2.3.1.179, 2.3.1.180, 2.3.1.38, 2.3.1.41, 2.3.1.85, 2.3.1.86
   CoA + acetyl-[acyl-carrier protein] <-> acetyl-CoA(4-) + holo-[acyl-carrier protein]  (intracellular)
   Genes: fasn or fasn
   KEGG R01624

48. Acetyl-CoA:carbon-dioxide ligase (ADP-forming) (MNXR358_i), EC 6.4.1.2
   H(+) + malonyl-CoA(5-) + ADP + phosphate <-> acetyl-CoA(4-) + ATP + bicarbonate  (intracellular)
   Genes: acacb or acaca
   KEGG R00742

49. Palmitate:CoA ligase (AMP-forming) (MNXR2003_i), EC 6.2.1.12, 6.2.1.3
   diphosphate(3-) + AMP + palmitoyl-CoA <-> palmitate + CoA + ATP  (intracellular)
   Genes: acsbg1 or acsl4b or acsbg2 or acsl4a or acsl1b or acsl5 or acsl1a or acsl3b or acsl6 or acsl3a or ppt2b or ppt2a.5 or ppt2a.2 or ppt2a.1 or ppt2a.4 or ppt1 or ppt2a.1
   KEGG R01280